# beta-Lactam resistance - Rickettsia slovaca 13-B
KEGG pathway rsv01501
Organism: Rickettsia slovaca 13-B (Prokaryotes > Bacteria > Alphaproteobacteria > Rickettsia)
Genes are placed on KEGG's reference pathway by orthology. The organism may not use every step.
Class: Human Diseases > Drug resistance: antimicrobial

Interactions and regulation (reference wiring, genes placed by orthology)
beta-Lactam antibiotics inhibits mrcA, pbpA1, pbpA2 and tolC.
beta-Lactam antibiotics indirectly activates ampG4/ampG1.

Genes
ampG4 (Rsl_628): AmpG [K08218]
ampG1 (Rsl_858): AmpG [K08218]
tolC (Rsl_362): Type I secretion outer membrane protein TolC [K12340]
mrcA (Rsl_1421): Penicillin-binding protein 1A [K05366; EC 2.4.99.28, 3.4.16.4]
pbpA1 (Rsl_982): Penicillin-binding protein [K05515; EC 3.4.16.4]
pbpA2 (Rsl_985): Penicillin-binding protein [K03587; EC 3.4.16.4]
